Organism: Saccharomyces cerevisiae S288C
Source: YMDB

Proteins
Probable 1-acyl-sn-glycerol-3-phosphate acyltransferase (SLC1, YDL052C, P33333); Glycerol-3-phosphate O-acyltransferase 1 (GPT1, YBL011W, P32784); Glycerol-3-phosphate O-acyltransferase 2 (GPT2, YKR067W, P36148); Lysophospholipid acyltransferase (ALE1, YOR175C, Q08548); CDP-diacylglycerol--glycerol-3-phosphate 3-phosphatidyltransferase (PGS1, YCL004W, P25578); Phosphatidate cytidylyltransferase (CDS1, YBR029C, P38221); Cardiolipin synthase (CRD1, YDL142C, Q07560); Lipase 5 (TGL5, YOR081C, Q12043); Lipase 4 (TGL4, YKR089C, P36165); Phosphatidylglycerophosphatase GEP4, mitochondrial (GEP4, YHR100C, P38812); Taz1p (N1NWI7); Cld1p (N1P9W4); Mitochondrial distribution and morphology protein 35 (MDM35, YKL053C-A, O60200); Mitochondrial distribution and morphology protein 10 (MDM10, YAL010C, P18409); Maintenance of mitochondrial morphology protein 1 (MMM1, YLL006W, P41800); Mitochondrial distribution and morphology protein 34 (MDM34, YGL219C, P53083); Phosphatidate cytidylyltransferase, mitochondrial (TAM41, YGR046W, P53230); Protein UPS1, mitochondrial (UPS1, YLR193C, Q05776); Lysophosphatidic acid:oleoyl-CoA acyltransferase 1 (LOA1, YPR139C, Q06508); Mitochondrial distribution and morphology protein 12 (MDM12, YOL009C, Q92328)

Metabolites
Coenzyme A; Glycerol 3-phosphate; Pyrophosphate; LPA(16:0/0:0); Cytidine triphosphate; Palmityl-CoA; Dihydroxyacetone phosphate; Cytidine monophosphate; NADPH; NADP; hexadec-2-enoyl-CoA; palmitoyl-CoA; hydron; water; phosphate; PA(16:0/16:1(9Z)); CL(10:0/16:0/16:0/20:1(13Z)); 1-MLCL(0:0/10:0/16:0/16:0); 2-MLCL(10:0/16:0/16:0/0:0); CDP-DG(10:0/16:0); CDP-DG(16:0/20:1(13Z)); PA(10:0/16:0); PGP(16:0/16:0); PG(16:0/16:0); Glycerone phosphate

Reactions of these enzymes among the pathway's metabolites
1. PA(10:0/16:0) + Hydrogen Ion + Cytidine triphosphate => Pyrophosphate + CDP-DG(10:0/16:0); enzyme: Phosphatidate cytidylyltransferase (CDS1), Phosphatidate cytidylyltransferase, mitochondrial (TAM41)
2. CDP-DG(10:0/16:0) + Glycerol 3-phosphate => PGP(16:0/16:0) + Hydrogen Ion + Cytidine monophosphate; enzyme: CDP-diacylglycerol--glycerol-3-phosphate 3-phosphatidyltransferase (PGS1)
3. PGP(16:0/16:0) + water => phosphate + PG(16:0/16:0); enzyme: Phosphatidylglycerophosphatase GEP4, mitochondrial (GEP4)
4. PG(16:0/16:0) + CDP-DG(16:0/20:1(13Z)) => Cytidine monophosphate + Hydrogen Ion + CL(10:0/16:0/16:0/20:1(13Z)); enzyme: Cardiolipin synthase (CRD1)
5. CL(10:0/16:0/16:0/20:1(13Z)) => 1-MLCL(0:0/10:0/16:0/16:0); enzyme: Cld1p (N1P9W4)
6. 2-MLCL(10:0/16:0/16:0/0:0) => CL(10:0/16:0/16:0/20:1(13Z)); enzyme: Taz1p (N1NWI7)

Pathway: Cardiolipin Biosynthesis CL(10:0/16:0/16:0/20:1(13Z)) (PW005169)